2-Oxocarboxylic acid metabolism in an organism or community that the file does not name
Subsystem of Model Exported from COBRA Toolbox (emilpaulitz/PCM), a genome-scale metabolic model of an organism or community that the file does not name. It holds 105 reactions and 37 genes.

1. 2-(3'-methylthio)propylmalate hydroxymutase (R08624_EXP_1)
   2-(3'-Methylthio)propylmalic acid → 3-(3'-Methylthio)propylmalic acid  (chloroplast)
   Genes: ATShahdara_2G41170
   Note: Imported from aragem model, gpr from Uniprot

2. 2-(3'-methylthio)propylmalate hydroxymutase (R08624_EXP_2)
   2-(3'-Methylthio)propylmalic acid → 3-(3'-Methylthio)propylmalic acid  (chloroplast)
   Genes: ATShahdara_3G54430
   Note: Imported from aragem model, gpr from Uniprot

3. 2-(3'-methylthio)propylmalate hydroxymutase (R08624_EXP_3)
   2-(3'-Methylthio)propylmalic acid → 3-(3'-Methylthio)propylmalic acid  (chloroplast)
   Genes: ATShahdara_4G20330
   Note: Imported from aragem model, gpr from Uniprot

4. 2-(3'-methylthio)butylmalate hydroxymutase (R08628_EXP_1)
   2-(4'-Methylthio)butylmalic acid → 3-(4'-Methylthio)butylmalic acid  (chloroplast)
   Genes: ATShahdara_2G41170
   Note: Imported from aragem model, gpr from Uniprot

5. 2-(3'-methylthio)butylmalate hydroxymutase (R08628_EXP_2)
   2-(4'-Methylthio)butylmalic acid → 3-(4'-Methylthio)butylmalic acid  (chloroplast)
   Genes: ATShahdara_3G54430
   Note: Imported from aragem model, gpr from Uniprot

6. 2-(3'-methylthio)butylmalate hydroxymutase (R08628_EXP_3)
   2-(4'-Methylthio)butylmalic acid → 3-(4'-Methylthio)butylmalic acid  (chloroplast)
   Genes: ATShahdara_4G20330
   Note: Imported from aragem model, gpr from Uniprot

7. 2-(3'-methylthio)pentylmalate hydroxymutase (R08634_EXP_1)
   2-(5'-Methylthio)pentylmalic acid → 3-(5'-Methylthio)pentylmalic acid  (chloroplast)
   Genes: ATShahdara_2G41170
   Note: Imported from aragem model, gpr from Uniprot

8. 2-(3'-methylthio)pentylmalate hydroxymutase (R08634_EXP_2)
   2-(5'-Methylthio)pentylmalic acid → 3-(5'-Methylthio)pentylmalic acid  (chloroplast)
   Genes: ATShahdara_3G54430
   Note: Imported from aragem model, gpr from Uniprot

9. 2-(3'-methylthio)pentylmalate hydroxymutase (R08634_EXP_3)
   2-(5'-Methylthio)pentylmalic acid → 3-(5'-Methylthio)pentylmalic acid  (chloroplast)
   Genes: ATShahdara_4G20330
   Note: Imported from aragem model, gpr from Uniprot

10. 2-(3'-methylthio)hexylmalate hydroxymutase (R08641_EXP_1)
   2-(6'-Methylthio)hexylmalic acid → 3-(6'-Methylthio)hexylmalic acid  (chloroplast)
   Genes: ATShahdara_2G41170
   Note: Imported from aragem model, gpr from Uniprot

11. 2-(3'-methylthio)hexylmalate hydroxymutase (R08641_EXP_2)
   2-(6'-Methylthio)hexylmalic acid → 3-(6'-Methylthio)hexylmalic acid  (chloroplast)
   Genes: ATShahdara_3G54430
   Note: Imported from aragem model, gpr from Uniprot

12. 2-(3'-methylthio)hexylmalate hydroxymutase (R08641_EXP_3)
   2-(6'-Methylthio)hexylmalic acid → 3-(6'-Methylthio)hexylmalic acid  (chloroplast)
   Genes: ATShahdara_4G20330
   Note: Imported from aragem model, gpr from Uniprot

13. 2-(3'-methylthio)heptylmalate hydroxymutase (R08645_EXP_1)
   2-(7'-Methylthio)heptylmalic acid → 3-(7'-Methylthio)heptylmalic acid  (chloroplast)
   Genes: ATShahdara_2G41170
   Note: Imported from aragem model, gpr from Uniprot

14. 2-(3'-methylthio)heptylmalate hydroxymutase (R08645_EXP_2)
   2-(7'-Methylthio)heptylmalic acid → 3-(7'-Methylthio)heptylmalic acid  (chloroplast)
   Genes: ATShahdara_3G54430
   Note: Imported from aragem model, gpr from Uniprot

15. 2-(3'-methylthio)heptylmalate hydroxymutase (R08645_EXP_3)
   2-(7'-Methylthio)heptylmalic acid → 3-(7'-Methylthio)heptylmalic acid  (chloroplast)
   Genes: ATShahdara_4G20330
   Note: Imported from aragem model, gpr from Uniprot

16. pyruvate:pyruvate acetaldehydetransferase (decarboxylating); (R00226), EC 2.2.1.6
   2 Pyruvate + H+, proton → 2-Acetolactate + CO2, carbon dioxide  (chloroplast)
   Genes: ATShahdara_3G44470

17. (S)-2-Acetolactate pyruvate-lyase (carboxylating) (R04672), EC 2.2.1.6
   ThPP, Thiamine pyrophosphate + 2-Acetolactate → Pyruvate + 2-(alpha-Hydroxyethyl)thiamine diphosphate  (chloroplast)
   Genes: ATShahdara_3G44470

18. (S)-2-Acetolactate pyruvate-lyase (carboxylating) (reversible) (R04672_REV), EC 2.2.1.6
   Pyruvate + 2-(alpha-Hydroxyethyl)thiamine diphosphate → ThPP, Thiamine pyrophosphate + 2-Acetolactate  (chloroplast)
   Genes: ATShahdara_3G44470

19. rxn05109 (R07399)
   H2O, water + Pyruvate + [FA0705] CoA 2:0 [Acetyl coenzyme A] + H+, proton → (R)-2-Methylmalate + CoA  (chloroplast)
   Note: Evidence and GPR from Uniprot or BRENDA

20. (R)-2-methylmalate hydro-lyase (2-methylmaleate-forming) (R03896)
   (R)-2-Methylmalate → H2O, water + 2-Methylmaleate  (chloroplast)
   Genes: ATShahdara_4G20330
   Note: Evidence and GPR from Uniprot or BRENDA

21. acetyl-CoA:oxaloacetate C-acetyltransferase (thioester-hydrolysing) (R00351), EC 2.3.3.1, 2.3.3.3, 2.3.3.5, 2.3.3.16
   H2O, water + [FA0705] CoA 2:0 [Acetyl coenzyme A] + Oxaloacetate → H+, proton + Citrate + CoA  (chloroplast)

22. acetyl-CoA:L-glutamate N-acetyltransferase (R00259)
   [FA0705] CoA 2:0 [Acetyl coenzyme A] + Glutamate + H+, proton → N-Acetyl-L-glutamate + CoA  (chloroplast)
   Genes: ATShahdara_4G44610

23. acetyl-CoA:L-glutamate N-acetyltransferase (reversible) (R00259_REV)
   N-Acetyl-L-glutamate + CoA → [FA0705] CoA 2:0 [Acetyl coenzyme A] + Glutamate + H+, proton  (chloroplast)
   Genes: ATShahdara_4G44610

24. acetyl-CoA:3-methyl-2-oxobutanoate C-acetyltransferase (thioester-hydrolysing, carboxymethyl-forming); (R01213_EXP_1), EC 2.3.3.13
   H2O, water + [FA0705] CoA 2:0 [Acetyl coenzyme A] + 3-Methyl-2-oxobutanoate → H+, proton + alpha-Isopropylmalate + CoA  (chloroplast)
   Genes: ATShahdara_1G27120

25. (2R,3S)-3-methylmalate:NAD+ oxidoreductase (R00994)
   NADH + 2 H+, proton + 2-Oxobutanoate + CO2, carbon dioxide → D-erythro-3-Methylmalate + NAD+  (chloroplast)
   Genes: ATShahdara_1G72540

26. (2R,3S)-3-methylmalate:NAD+ oxidoreductase (reversible) (R00994_REV)
   D-erythro-3-Methylmalate + NAD+ → NADH + 2 H+, proton + 2-Oxobutanoate + CO2, carbon dioxide  (chloroplast)
   Genes: ATShahdara_1G72540

27. 2-oxoadipate dehydrogenase complex (R01933_EXP_1)
   3 H+, proton + 2-Oxoadipate + CoA + NAD+ → NADH + Glutaryl-CoA + CO2, carbon dioxide  (chloroplast)
   Genes: ATShahdara_1G21710
   Note: Imported from aragem model, gpr from Uniprot

28. Isocitrate:NADP+ oxidoreductase (decarboxylating) (reversible) (R00267_REV), EC 1.1.1.42
   NADPH + alpha-Ketoglutarate, 2-Oxoglutarate + CO2, carbon dioxide → NADP+ + Isocitrate  (chloroplast)

29. Isocitrate:NADP+ oxidoreductase (decarboxylating) (R00267), EC 1.1.1.42
   NADP+ + Isocitrate → NADPH + alpha-Ketoglutarate, 2-Oxoglutarate + CO2, carbon dioxide  (chloroplast)

30. L-Aspartate:2-oxoglutarate aminotransferase (R00355_EXP_1), EC 2.6.1.1
   alpha-Ketoglutarate, 2-Oxoglutarate + Aspartate → Glutamate + Oxaloacetate  (chloroplast)
   Genes: ATShahdara_2G21450

31. L-Aspartate:2-oxoglutarate aminotransferase (reversible) (R00355_REV_EXP_1), EC 2.6.1.1
   Glutamate + Oxaloacetate → alpha-Ketoglutarate, 2-Oxoglutarate + Aspartate  (chloroplast)
   Genes: ATShahdara_2G21450

32. L-Aspartate:2-oxoglutarate aminotransferase (R00355_EXP_2), EC 2.6.1.1
   alpha-Ketoglutarate, 2-Oxoglutarate + Aspartate → Glutamate + Oxaloacetate  (chloroplast)
   Genes: ATShahdara_4G38910

33. L-Aspartate:2-oxoglutarate aminotransferase (reversible) (R00355_REV_EXP_2), EC 2.6.1.1
   Glutamate + Oxaloacetate → alpha-Ketoglutarate, 2-Oxoglutarate + Aspartate  (chloroplast)
   Genes: ATShahdara_4G38910

34. L-Phenylalanine:2-oxoglutarate aminotransferase (R00694_EXP_1), EC 2.6.1.1, 2.6.1.9
   alpha-Ketoglutarate, 2-Oxoglutarate + Phenylalanine → Glutamate + Phenylpyruvate  (chloroplast)
   Genes: ATShahdara_2G21450

35. L-Phenylalanine:2-oxoglutarate aminotransferase (reversible) (R00694_REV_EXP_1), EC 2.6.1.1, 2.6.1.9
   Glutamate + Phenylpyruvate → alpha-Ketoglutarate, 2-Oxoglutarate + Phenylalanine  (chloroplast)
   Genes: ATShahdara_2G21450

36. L-Phenylalanine:2-oxoglutarate aminotransferase (R00694_EXP_2), EC 2.6.1.1, 2.6.1.9
   alpha-Ketoglutarate, 2-Oxoglutarate + Phenylalanine → Glutamate + Phenylpyruvate  (chloroplast)
   Genes: ATShahdara_4G38910

37. L-Phenylalanine:2-oxoglutarate aminotransferase (reversible) (R00694_REV_EXP_2), EC 2.6.1.1, 2.6.1.9
   Glutamate + Phenylpyruvate → alpha-Ketoglutarate, 2-Oxoglutarate + Phenylalanine  (chloroplast)
   Genes: ATShahdara_4G38910

38. L-Leucine:2-oxoglutarate aminotransferase (R01090), EC 2.6.1.42
   alpha-Ketoglutarate, 2-Oxoglutarate + L-Leucine → Glutamate + 4-Methyl-2-oxopentanoate  (chloroplast)
   Genes: ATShahdara_3G45570

39. L-Leucine:2-oxoglutarate aminotransferase (reversible) (R01090_REV), EC 2.6.1.42
   Glutamate + 4-Methyl-2-oxopentanoate → alpha-Ketoglutarate, 2-Oxoglutarate + L-Leucine  (chloroplast)
   Genes: ATShahdara_3G45570

40. L-Valine:2-oxoglutarate aminotransferase (R01214), EC 2.6.1.42
   alpha-Ketoglutarate, 2-Oxoglutarate + L-Valine → Glutamate + 3-Methyl-2-oxobutanoate  (chloroplast)
   Genes: ATShahdara_3G45570

41. L-Valine:2-oxoglutarate aminotransferase (reversible) (R01214_REV), EC 2.6.1.42
   Glutamate + 3-Methyl-2-oxobutanoate → alpha-Ketoglutarate, 2-Oxoglutarate + L-Valine  (chloroplast)
   Genes: ATShahdara_3G45570

42. L-Isoleucine:2-oxoglutarate aminotransferase (R02199), EC 2.6.1.42
   alpha-Ketoglutarate, 2-Oxoglutarate + H+, proton + L-Isoleucine → Glutamate + (S)-3-Methyl-2-oxopentanoic acid  (chloroplast)
   Genes: ATShahdara_3G45570

43. L-Isoleucine:2-oxoglutarate aminotransferase (reversible) (R02199_REV), EC 2.6.1.42
   Glutamate + (S)-3-Methyl-2-oxopentanoic acid → alpha-Ketoglutarate, 2-Oxoglutarate + H+, proton + L-Isoleucine  (chloroplast)
   Genes: ATShahdara_3G45570

44. N2-Acetyl-L-ornithine:2-oxoglutarate aminotransferase (R02283), EC 2.6.1.11
   alpha-Ketoglutarate, 2-Oxoglutarate + H+, proton + N-Acetylornithine → Glutamate + N-Acetyl-L-glutamate 5-semialdehyde  (chloroplast)
   Genes: ATShahdara_1G72580

45. N2-Acetyl-L-ornithine:L-glutamate N-acetyltransferase (R02282), EC 2.3.1.35
   Glutamate + H+, proton + N-Acetylornithine → L-Ornithine + N-Acetyl-L-glutamate  (chloroplast)

46. ATP:N-acetyl-L-glutamate 5-phosphotransferase (R02649), EC 2.7.2.8
   Adenosine 5-triphosphate + H+, proton + N-Acetyl-L-glutamate → Adenosine 5-diphosphate + N-Acetyl-L-glutamate 5-phosphate  (chloroplast)
   Genes: ATShahdara_3G53150

47. ATP:N-acetyl-L-glutamate 5-phosphotransferase (reversible) (R02649_REV), EC 2.7.2.8
   Adenosine 5-diphosphate + N-Acetyl-L-glutamate 5-phosphate → Adenosine 5-triphosphate + H+, proton + N-Acetyl-L-glutamate  (chloroplast)
   Genes: ATShahdara_3G53150

48. ATP:L-aspartate 4-phosphotransferase (R00480_EXP_1), EC 2.7.2.4
   Adenosine 5-triphosphate + Aspartate → Adenosine 5-diphosphate + Aspartyl-4-phosphate  (chloroplast)
   Genes: ATShahdara_1G37920

49. L-Aspartate-4-semialdehyde:NADP+ oxidoreductase (phosphorylating) (reversible) (R02291_REV), EC 1.2.1.11
   NADPH + H+, proton + Aspartyl-4-phosphate → NADP+ + Orthophosphate + Aspartate 4-semialdehyde  (chloroplast)

50. L-Aspartate-4-semialdehyde:NADP+ oxidoreductase (phosphorylating) (R02291), EC 1.2.1.11
   NADP+ + Orthophosphate + Aspartate 4-semialdehyde → NADPH + H+, proton + Aspartyl-4-phosphate  (chloroplast)

51. 2-oxoadipate dehydrogenase complex (R01933_EXP_2)
   3 H+, proton + 2-Oxoadipate + CoA + NAD+ → NADH + Glutaryl-CoA + CO2, carbon dioxide  (chloroplast)
   Genes: ATShahdara_1G25020
   Note: Imported from aragem model, gpr from Uniprot

52. (S)-3-methyl-2-oxopentanoate:NAD+ 2-oxidoreductase (CoA-methylbutanoylating) (reversible) (R03171_REV)
   NADH + (S)-2-Methylbutanoyl-CoA + CO2, carbon dioxide → 3 H+, proton + (S)-3-Methyl-2-oxopentanoic acid + CoA + NAD+  (chloroplast)
   Genes: ATShahdara_CG10120
   Note: Evidence and GPR from Uniprot or BRENDA

53. 2-oxoadipate dehydrogenase complex (R01933_EXP_3)
   3 H+, proton + 2-Oxoadipate + CoA + NAD+ → NADH + Glutaryl-CoA + CO2, carbon dioxide  (chloroplast)
   Genes: ATShahdara_1G42030
   Note: Imported from aragem model, gpr from Uniprot

54. 2-oxoadipate dehydrogenase complex (R01933_EXP_4)
   3 H+, proton + 2-Oxoadipate + CoA + NAD+ → NADH + Glutaryl-CoA + CO2, carbon dioxide  (chloroplast)
   Genes: ATShahdara_1G52600
   Note: Imported from aragem model, gpr from Uniprot

55. 2-oxoadipate dehydrogenase complex (R01933_EXP_5)
   3 H+, proton + 2-Oxoadipate + CoA + NAD+ → NADH + Glutaryl-CoA + CO2, carbon dioxide  (chloroplast)
   Genes: ATShahdara_1G71490
   Note: Imported from aragem model, gpr from Uniprot

56. 2-oxoadipate dehydrogenase complex (R01933_EXP_6)
   3 H+, proton + 2-Oxoadipate + CoA + NAD+ → NADH + Glutaryl-CoA + CO2, carbon dioxide  (chloroplast)
   Genes: ATShahdara_3G21760
   Note: Imported from aragem model, gpr from Uniprot

57. 2-oxoadipate dehydrogenase complex (R01933_EXP_7)
   3 H+, proton + 2-Oxoadipate + CoA + NAD+ → NADH + Glutaryl-CoA + CO2, carbon dioxide  (chloroplast)
   Genes: ATShahdara_3G35800
   Note: Imported from aragem model, gpr from Uniprot

58. 2-oxoadipate dehydrogenase complex (R01933_EXP_8)
   3 H+, proton + 2-Oxoadipate + CoA + NAD+ → NADH + Glutaryl-CoA + CO2, carbon dioxide  (chloroplast)
   Genes: ATShahdara_3G52320
   Note: Imported from aragem model, gpr from Uniprot

59. (S)-3-methyl-2-oxopentanoate:NAD+ 2-oxidoreductase (CoA-methylbutanoylating) (R03171)
   3 H+, proton + (S)-3-Methyl-2-oxopentanoic acid + CoA + NAD+ → NADH + (S)-2-Methylbutanoyl-CoA + CO2, carbon dioxide  (chloroplast)
   Genes: ATShahdara_CG10120
   Note: Evidence and GPR from Uniprot or BRENDA

60. N-acetyl-L-glutamate-5-semialdehyde:NADP+ 5-oxidoreductase (phosphrylating) (R03443), EC 1.2.1.38
   NADP+ + Orthophosphate + H+, proton + N-Acetyl-L-glutamate 5-semialdehyde → NADPH + N-Acetyl-L-glutamate 5-phosphate  (chloroplast)

61. N-acetyl-L-glutamate-5-semialdehyde:NADP+ 5-oxidoreductase (phosphrylating) (reversible) (R03443_REV), EC 1.2.1.38
   NADPH + N-Acetyl-L-glutamate 5-phosphate → NADP+ + Orthophosphate + H+, proton + N-Acetyl-L-glutamate 5-semialdehyde  (chloroplast)

62. 2-Isopropylmalate hydro-lyase (R03968), EC 4.2.1.33
   2 H+, proton + alpha-Isopropylmalate → H2O, water + 2-Isopropylmaleate  (chloroplast)
   Genes: ATShahdara_2G41160 and ATShahdara_4G20330

63. N2-acetyl-L-ornithine amidohydrolase (R00669)
   H2O, water + N-Acetylornithine → Acetate + L-Ornithine + H+, proton  (chloroplast)
   Note: Evidence and GPR from Uniprot or BRENDA

64. 3-Isopropylmalate hydro-lyase (R04001), EC 4.2.1.33
   2 H+, proton + (2R,3S)-3-Isopropylmalate → H2O, water + 2-Isopropylmaleate  (chloroplast)
   Genes: ATShahdara_2G41160 and ATShahdara_4G20330

65. acetyl-CoA:3-methyl-2-oxobutanoate C-acetyltransferase (thioester-hydrolysing, carboxymethyl-forming); (R01213_EXP_2), EC 2.3.3.13
   H2O, water + [FA0705] CoA 2:0 [Acetyl coenzyme A] + 3-Methyl-2-oxobutanoate → H+, proton + alpha-Isopropylmalate + CoA  (chloroplast)
   Genes: ATShahdara_1G66290

66. (2R,3S)-3-isopropylmalate:NAD+ oxidoreductase (R04426), EC 1.1.1.85
   H+, proton + (2R,3S)-3-Isopropylmalate + NAD+ → NADH + (2S)-2-Isopropyl-3-oxosuccinate  (chloroplast)
   Genes: ATShahdara_1G72540

67. 2-Oxo-4-methyl-3-carboxypentanoate decarboxylation (R01652), EC 1.1.1.85
   (2S)-2-Isopropyl-3-oxosuccinate → H+, proton + 4-Methyl-2-oxopentanoate + CO2, carbon dioxide  (chloroplast)
   Genes: ATShahdara_1G72540

68. (R)-2,3-Dihydroxy-3-methylbutanoate:NADP+ oxidoreductase (isomerizing) (reversible) (R04440_REV), EC 1.1.1.86
   NADPH + H+, proton + 3-Hydroxy-3-methyl-2-oxobutanoic acid → NADP+ + (R)-2,3-dihydroxy-3-methylbutanoate  (chloroplast)
   Genes: ATShahdara_3G54120

69. (R)-2,3-Dihydroxy-3-methylbutanoate:NADP+ oxidoreductase (isomerizing) (R04440), EC 1.1.1.86
   NADP+ + (R)-2,3-dihydroxy-3-methylbutanoate → NADPH + H+, proton + 3-Hydroxy-3-methyl-2-oxobutanoic acid  (chloroplast)
   Genes: ATShahdara_3G54120

70. (R)-2,3-Dihydroxy-3-methylpentanoate:NADP+ oxidoreductase (isomerizing) (reversible) (R05068_REV), EC 1.1.1.86
   NADPH + H+, proton + (R)-3-Hydroxy-3-methyl-2-oxopentanoate → NADP+ + (R)-2,3-Dihydroxy-3-methylpentanoate  (chloroplast)
   Genes: ATShahdara_3G54120

71. (R)-2,3-Dihydroxy-3-methylpentanoate:NADP+ oxidoreductase (isomerizing) (R05068), EC 1.1.1.86
   NADP+ + (R)-2,3-Dihydroxy-3-methylpentanoate → NADPH + H+, proton + (R)-3-Hydroxy-3-methyl-2-oxopentanoate  (chloroplast)
   Genes: ATShahdara_3G54120

72. pyruvate:2-oxobutanoate acetaldehydetransferase (decarboxylating) (R08648), EC 2.2.1.6
   Pyruvate + 2 H+, proton + 2-Oxobutanoate → (S)-2-Aceto-2-hydroxybutanoate + CO2, carbon dioxide  (chloroplast)
   Genes: ATShahdara_3G44470

73. (S)-2-Aceto-2-hydroxybutanoate:NADP+ oxidoreductase (isomerizing) (R05069), EC 1.1.1.86
   (S)-2-Aceto-2-hydroxybutanoate → (R)-3-Hydroxy-3-methyl-2-oxopentanoate  (chloroplast)
   Genes: ATShahdara_3G54120

74. (S)-2-Aceto-2-hydroxybutanoate:NADP+ oxidoreductase (isomerizing) (reversible) (R05069_REV), EC 1.1.1.86
   (R)-3-Hydroxy-3-methyl-2-oxopentanoate → (S)-2-Aceto-2-hydroxybutanoate  (chloroplast)
   Genes: ATShahdara_3G54120

75. (R)-2,3-Dihydroxy-3-methylpentanoate hydro-lyase (R05070), EC 4.2.1.9
   (R)-2,3-Dihydroxy-3-methylpentanoate → H2O, water + (S)-3-Methyl-2-oxopentanoic acid  (chloroplast)
   Genes: ATShahdara_3G33200

76. acetyl-CoA:3-methyl-2-oxobutanoate C-acetyltransferase (thioester-hydrolysing, carboxymethyl-forming); (R01213_EXP_3), EC 2.3.3.13
   H2O, water + [FA0705] CoA 2:0 [Acetyl coenzyme A] + 3-Methyl-2-oxobutanoate → H+, proton + alpha-Isopropylmalate + CoA  (chloroplast)
   Genes: ATShahdara_5G29760

77. (2R,3S)-3-isopropylmalate hydro-lyase (2-isopropylmaleate-forming) (reversible) (R10170_REV), EC 4.2.1.33
   alpha-Isopropylmalate → (2R,3S)-3-Isopropylmalate  (chloroplast)
   Genes: ATShahdara_2G41160 and ATShahdara_4G20330

78. (2R,3S)-3-isopropylmalate:NAD+ oxidoreductase (R10052), EC 1.1.1.85
   (2R,3S)-3-Isopropylmalate + NAD+ → NADH + 4-Methyl-2-oxopentanoate + CO2, carbon dioxide  (chloroplast)
   Genes: ATShahdara_1G72540

79. 4-methyl-2-oxopentanoate:NAD+ oxidoreductase (CoA-mehtylpropanoylating) (R01651)
   4-Methyl-2-oxopentanoate + CoA + NAD+ → NADH + 3-Methylbutanoyl-CoA + CO2, carbon dioxide  (chloroplast)
   Note: Evidence and GPR from Uniprot or BRENDA

80. (2R,3S)-3-isopropylmalate hydro-lyase (2-isopropylmaleate-forming) (R10170), EC 4.2.1.33
   (2R,3S)-3-Isopropylmalate → alpha-Isopropylmalate  (chloroplast)
   Genes: ATShahdara_2G41160 and ATShahdara_4G20330

81. acetyl-CoA:3-methyl-2-oxobutanoate C-acetyltransferase (thioester-hydrolysing, carboxymethyl-forming); (R01213_EXP_4), EC 2.3.3.13
   H2O, water + [FA0705] CoA 2:0 [Acetyl coenzyme A] + 3-Methyl-2-oxobutanoate → H+, proton + alpha-Isopropylmalate + CoA  (chloroplast)
   Genes: ATShahdara_5G29770

82. citrate hydro-lyase (cis-aconitate-forming) (reversible) (R01325_REV), EC 4.2.1.3
   H2O, water + cis-Aconitate → Citrate  (chloroplast)
   Genes: ATShahdara_2G13440

83. citrate hydroxymutase (R01324), EC 4.2.1.3
   Citrate → Isocitrate  (chloroplast)
   Genes: ATShahdara_2G13440

84. citrate hydroxymutase (reversible) (R01324_REV), EC 4.2.1.3
   Isocitrate → Citrate  (chloroplast)
   Genes: ATShahdara_2G13440

85. citrate hydro-lyase (cis-aconitate-forming) (R01325), EC 4.2.1.3
   Citrate → H2O, water + cis-Aconitate  (chloroplast)
   Genes: ATShahdara_2G13440

86. isocitrate hydro-lyase (cis-aconitate-forming) (reversible) (R01900_REV), EC 4.2.1.3
   H2O, water + cis-Aconitate → Isocitrate  (chloroplast)
   Genes: ATShahdara_2G13440

87. isocitrate hydro-lyase (cis-aconitate-forming) (R01900), EC 4.2.1.3
   Isocitrate → H2O, water + cis-Aconitate  (chloroplast)
   Genes: ATShahdara_2G13440

88. 2-methylmaleate hydratase; (R03898)
   H2O, water + 2-Methylmaleate → D-erythro-3-Methylmalate  (chloroplast)
   Genes: ATShahdara_4G20330
   Note: Evidence and GPR from Uniprot or BRENDA

89. 2-Isopropylmalate hydro-lyase (reversible) (R03968_REV), EC 4.2.1.33
   H2O, water + 2-Isopropylmaleate → 2 H+, proton + alpha-Isopropylmalate  (chloroplast)
   Genes: ATShahdara_2G41160 and ATShahdara_4G20330

90. 3-Isopropylmalate hydro-lyase (reversible) (R04001_REV), EC 4.2.1.33
   H2O, water + 2-Isopropylmaleate → 2 H+, proton + (2R,3S)-3-Isopropylmalate  (chloroplast)
   Genes: ATShahdara_2G41160 and ATShahdara_4G20330

91. (R)-2,3-Dihydroxy-3-methylbutanoate hydro-lyase (reversible) (R04441_REV), EC 4.2.1.9
   H2O, water + 3-Methyl-2-oxobutanoate → (R)-2,3-dihydroxy-3-methylbutanoate  (chloroplast)
   Genes: ATShahdara_3G33200

92. (R)-2,3-Dihydroxy-3-methylbutanoate hydro-lyase (R04441), EC 4.2.1.9
   (R)-2,3-dihydroxy-3-methylbutanoate → H2O, water + 3-Methyl-2-oxobutanoate  (chloroplast)
   Genes: ATShahdara_3G33200

93. N2-Acetyl-L-ornithine:2-oxoglutarate aminotransferase (reversible) (R02283_REV), EC 2.6.1.11
   Glutamate + N-Acetyl-L-glutamate 5-semialdehyde → alpha-Ketoglutarate, 2-Oxoglutarate + H+, proton + N-Acetylornithine  (chloroplast)
   Genes: ATShahdara_1G72580

94. 2-oxoglutarate:NAD+ 2-oxidoreductase (CoA-succinylating); (R08549)
   alpha-Ketoglutarate, 2-Oxoglutarate + CoA + NAD+ → NADH + H+, proton + Succinyl-CoA + CO2, carbon dioxide  (chloroplast)
   Genes: ATShahdara_3G26160
   Note: Evidence and GPR from Uniprot or BRENDA

95. ATP:L-aspartate 4-phosphotransferase (R00480_EXP_2), EC 2.7.2.4
   Adenosine 5-triphosphate + Aspartate → Adenosine 5-diphosphate + Aspartyl-4-phosphate  (chloroplast)
   Genes: ATShahdara_3G11090

96. ATP:L-aspartate 4-phosphotransferase (R00480_EXP_3), EC 2.7.2.4
   Adenosine 5-triphosphate + Aspartate → Adenosine 5-diphosphate + Aspartyl-4-phosphate  (chloroplast)
   Genes: ATShahdara_4G26820

97. ATP:L-aspartate 4-phosphotransferase (R00480_EXP_4), EC 2.7.2.4
   Adenosine 5-triphosphate + Aspartate → Adenosine 5-diphosphate + Aspartyl-4-phosphate  (chloroplast)
   Genes: ATShahdara_5G21120

98. L-methionine:2-oxo-acid aminotransferase (R08618)
   L-Methionine + 2-Oxo acid → L-Amino acid + 4-Methylthio-2-oxobutanoic acid  (chloroplast)
   Genes: ATShahdara_3G45570
   Note: Evidence and GPR from Uniprot or BRENDA

99. tetrahomomethionine:2-oxo-acid aminotransferase (R08638_EXP_1)
   L-Amino acid + 2-Oxo-8-methylthiooctanoic acid → 2-Oxo acid + Tetrahomomethionine  (chloroplast)
   Genes: ATShahdara_2G17210
   Note: Imported from aragem model, gpr from Uniprot

100. tetrahomomethionine:2-oxo-acid aminotransferase (R08638_EXP_2)
   L-Amino acid + 2-Oxo-8-methylthiooctanoic acid → 2-Oxo acid + Tetrahomomethionine  (chloroplast)
   Genes: ATShahdara_2G21450
   Note: Imported from aragem model, gpr from Uniprot

101. tetrahomomethionine:2-oxo-acid aminotransferase (R08638_EXP_3)
   L-Amino acid + 2-Oxo-8-methylthiooctanoic acid → 2-Oxo acid + Tetrahomomethionine  (chloroplast)
   Genes: ATShahdara_2G27450
   Note: Imported from aragem model, gpr from Uniprot

102. tetrahomomethionine:2-oxo-acid aminotransferase (R08638_EXP_4)
   L-Amino acid + 2-Oxo-8-methylthiooctanoic acid → 2-Oxo acid + Tetrahomomethionine  (chloroplast)
   Genes: ATShahdara_3G45570
   Note: Imported from aragem model, gpr from Uniprot

103. tetrahomomethionine:2-oxo-acid aminotransferase (R08638_EXP_5)
   L-Amino acid + 2-Oxo-8-methylthiooctanoic acid → 2-Oxo acid + Tetrahomomethionine  (chloroplast)
   Genes: ATShahdara_4G38910
   Note: Imported from aragem model, gpr from Uniprot

104. tetrahomomethionine:2-oxo-acid aminotransferase (R08638_EXP_6)
   L-Amino acid + 2-Oxo-8-methylthiooctanoic acid → 2-Oxo acid + Tetrahomomethionine  (chloroplast)
   Genes: ATShahdara_4G42630
   Note: Imported from aragem model, gpr from Uniprot

105. tetrahomomethionine:2-oxo-acid aminotransferase (R08638_EXP_7)
   L-Amino acid + 2-Oxo-8-methylthiooctanoic acid → 2-Oxo acid + Tetrahomomethionine  (chloroplast)
   Genes: ATShahdara_5G56500
   Note: Imported from aragem model, gpr from Uniprot

Genes: ATShahdara_3G44470, ATShahdara_4G44610, ATShahdara_2G21450, ATShahdara_4G38910, ATShahdara_1G37920, ATShahdara_3G11090, ATShahdara_4G26820, ATShahdara_5G21120, ATShahdara_1G72540, ATShahdara_3G45570, ATShahdara_1G27120, ATShahdara_1G66290, ATShahdara_5G29760, ATShahdara_5G29770, ATShahdara_2G13440, ATShahdara_1G21710, ATShahdara_1G25020, ATShahdara_1G42030, ATShahdara_1G52600, ATShahdara_1G71490, ATShahdara_3G21760, ATShahdara_3G35800, ATShahdara_3G52320, ATShahdara_1G72580, ATShahdara_3G53150, ATShahdara_CG10120, ATShahdara_4G20330, ATShahdara_2G41160, ATShahdara_3G54120, ATShahdara_3G33200, ATShahdara_3G26160, ATShahdara_2G41170, ATShahdara_3G54430, ATShahdara_2G17210, ATShahdara_2G27450, ATShahdara_4G42630, ATShahdara_5G56500